One subsystem of Path2Models BMID000000141173, a genome-scale metabolic model of Methanococcus voltae (strain ATCC BAA-1334 / A3): 2 reactions and 6 genes.
The model assigns no subsystems; reactions are grouped by the KEGG pathway of their KEGG reaction, so a group may be only a fragment of its pathway. Arrows are two-way because the pipeline did not curate directions.

reaction | equation | compartment | EC | gene rule | PMID
adenosine 3',5'-bisphosphate,sulfite:oxidized-thioredoxin oxidoreductase (3'-phosphoadenosine-5'-phosphosulfate -forming) | H(+) + thioredoxin disulfide + adenosine 3',5'-bisphosphate + HSO(3)(-) <=> thioredoxin + 3'-phosphoadenosine-5'-phosphosulfate | intracellular | 1.8.4.8 | Mvol_0031 or Mvol_0091 or MetaCyc_GHV9_33_MONOMER or MetaCyc_GHV9_94_MONOMER or MetaCyc_GHV9_1305_MONOMER | -
ATP:sulfate adenylyltransferase | H(+) + ATP + sulfate <=> diphosphate(3-) + adenosine 5'-phosphosulfate | intracellular | 2.7.7.4 | MetaCyc_GHV9_1032_MONOMER | -

Genes: Mvol_0031, Mvol_0091, MetaCyc_GHV9_33_MONOMER, MetaCyc_GHV9_94_MONOMER, MetaCyc_GHV9_1305_MONOMER, MetaCyc_GHV9_1032_MONOMER

Subsystem: Sulfur metabolism